output_orthofinder_from_CFT073 (PaulineGHG/aucomana): PWY-8187
Organism: an organism or community that the file does not name
4 reactions and 5 genes.

- H2O + L-arginine ⇌ ammonium + L-citrulline in the cytosol. Putative arginine deiminase, encoded by LF82_717.
- L-ornithine + carbamoyl phosphate ⇌ H+ + L-citrulline + phosphate in the cytosol. Ornithine carbamoyltransferase, encoded by (LF82_0123) or (LF82_715).
- L-ornithine + 2-oxoglutarate ⇌ L-glutamate + L-glutamate-5-semialdehyde in the cytosol. Ornithine--oxo-glutarate aminotransferase, encoded by LF82_3225.
- (S)-1-pyrroline-5-carboxylate + NAD(P)H + 2 H+ → L-proline + NAD(P)+ in the cytosol. Pyrroline-5-carboxylate reductase, encoded by LF82_1728.

Genes: LF82_717, LF82_0123, LF82_715, LF82_3225, LF82_1728